One subsystem of AGORA2 Escherichia coli 7 1982, a genome-scale metabolic model of Escherichia coli 7 1982, version 2.01: 3 reactions and 2 genes.

- CoA + 3-Oxoadipyl-CoA => Acetyl-CoA + Succinyl-CoA in the cytosol. 3-oxoadipyl-CoA thiolase (EC 2.3.1.174), no gene assigned.
- cis-1,2-dihydroxycyclohexa-3,5-diene-1-carboxylate + NAD+ => Catechol + CO2 + H+ + NADH in the cytosol. 1,2-dihydrodihydroxybenzoate dehydrogenase (EC 1.3.1.25), encoded by WP_000347633.1. MetaNetX MNXR989.
- Benzoylformate + H+ <=> Benzaldehyde + CO2 in the cytosol. benzoylformate carboxy-lyase, encoded by BC83_RS12155.

Genes: WP_000347633.1, BC83_RS12155

Subsystem: Benzoate degradation